# Cardiolipin Biosynthesis CL(a-13:0/18:2(9Z,11Z)/i-12:0/i-15:0) (SMP0043438, PW044342)

Organism: Homo sapiens
Category: Disease

## Description
Cardiolipin (CL) is an important component of the inner mitochondrial membrane where it constitutes about 20% of the total lipid composition. It is essential for the optimal function of numerous enzymes that are involved in mitochondrial energy metabolism. (Wikipedia) Cardiolipin biosynthesis occurs mainly in the mitochondria, but there also exists an alternative synthesis route for CDP-diacylglycerol that takes place in the endoplasmic reticulum. This second route may supplement this pathway. All membrane-localized enzymes are coloured dark green in the image. First, dihydroxyacetone phosphate (or glycerone phosphate) from glycolysis is used by the cytosolic enzyme glycerol-3-phosphate dehydrogenase [NAD(+)] to synthesize sn-glycerol 3-phosphate. Second, the mitochondrial outer membrane enzyme glycerol-3-phosphate acyltransferase esterifies an acyl-group to the sn-1 position of sn-glycerol 3-phosphate to form 1-acyl-sn-glycerol 3-phosphate (lysophosphatidic acid or LPA). Third, the enzyme 1-acyl-sn-glycerol-3-phosphate acyltransferase converts LPA into phosphatidic acid (PA or 1,2-diacyl-sn-glycerol 3-phosphate) by esterifying an acyl-group to the sn-2 position of the glycerol backbone. PA is then transferred to the inner mitochondrial membrane to continue cardiolipin synthesis. Fourth, magnesium-dependent phosphatidate cytidylyltransferase catalyzes the conversion of PA into CDP-diacylglycerol. Fifth, CDP-diacylglycerol--glycerol-3-phosphate 3-phosphatidyltransferase synthesizes phosphatidylglycerophosphate (PGP). Sixth, phosphatidylglycerophosphatase and protein-tyrosine phosphatase dephosphorylates PGP to form phosphatidylglycerol (PG). Last, cardiolipin synthase catalyzes the synthesis of cardiolipin by transferring a phosphatidyl group from a second CDP-diacylglycerol to PG. It requires a divalent metal cation cofactor. Newly synthesized cardiolipins undergo remodeling, a process carried out by the enzyme tafazzin. A mutated tafazzin gene disrupts this post-synthetic remodeling and causes Barth syndrome (BTHS), an X-linked human disease (PMID: 16973164). BTHS patients seem to lack acyl specificity and consequently, many potential cardiolipin species can exist (PMID: 16226238).

## Reactions and transport
1. NADH + Dihydroxyacetone phosphate + Hydrogen Ion => NAD + Glycerol 3-phosphate; enzyme: Glycerol-3-phosphate dehydrogenase [NAD(+)], cytoplasmic (GPD1)
2. Anteisotridecanoyl-CoA + Glycerol 3-phosphate => Coenzyme A + LPA(a-13:0/0:0); enzyme: Glycerol-3-phosphate acyltransferase 1, mitochondrial (GPAM)
3. LPA(a-13:0/0:0) + (9Z,11Z)-Octadecadienoyl-CoA => Coenzyme A + PA(a-13:0/18:2(9Z,11Z)); enzyme: 1-acyl-sn-glycerol-3-phosphate acyltransferase epsilon (AGPAT5)
4. Cytidine triphosphate + PA(a-13:0/18:2(9Z,11Z)) => CDP-DG(a-13:0/18:2(9Z,11Z)) + Pyrophosphate; enzyme: Phosphatidate cytidylyltransferase 2 (CDS2); EC 2.7.7.41
5. CDP-DG(a-13:0/18:2(9Z,11Z)) + Glycerol 3-phosphate => Cytidine monophosphate + PGP(a-13:0/18:2(9Z,11Z)); enzyme: CDP-diacylglycerol--glycerol-3-phosphate 3-phosphatidyltransferase, mitochondrial (PGS1); EC 2.7.8.5
6. Water + PGP(a-13:0/18:2(9Z,11Z)) => PG(a-13:0/18:2(9Z,11Z)) + Phosphate; enzyme: Phosphatidylglycerophosphatase and protein-tyrosine phosphatase 1 (PTPMT1)
7. PG(a-13:0/18:2(9Z,11Z)) + CDP-DG(i-12:0/i-15:0) => Cytidine monophosphate + CL(a-13:0/18:2(9Z,11Z)/i-12:0/i-15:0); enzyme: Cardiolipin synthase (CRLS1)

## Linked pathways
Glycolysis via Dihydroxyacetone phosphate

## Proteins
Phosphatidate cytidylyltransferase 2 (CDS2, O95674); Cardiolipin synthase (CRLS1, Q9UJA2); CDP-diacylglycerol--glycerol-3-phosphate 3-phosphatidyltransferase, mitochondrial (PGS1, Q32NB8); Glycerol-3-phosphate acyltransferase 1, mitochondrial (GPAM, Q9HCL2); Glycerol-3-phosphate dehydrogenase [NAD(+)], cytoplasmic (GPD1, P21695); Phosphatidylglycerophosphatase and protein-tyrosine phosphatase 1 (PTPMT1, Q8WUK0); 1-acyl-sn-glycerol-3-phosphate acyltransferase epsilon (AGPAT5, Q9NUQ2)

## Metabolites
(9Z,11Z)-Octadecadienoyl-CoA; Anteisotridecanoyl-CoA; CDP-DG(a-13:0/18:2(9Z,11Z)); CDP-DG(i-12:0/i-15:0); CL(a-13:0/18:2(9Z,11Z)/i-12:0/i-15:0); Coenzyme A; Cytidine monophosphate; Cytidine triphosphate; Dihydroxyacetone phosphate; Glycerol 3-phosphate; Hydrogen Ion; LPA(a-13:0/0:0); NAD; NADH; PA(a-13:0/18:2(9Z,11Z)); PG(a-13:0/18:2(9Z,11Z)); PGP(a-13:0/18:2(9Z,11Z)); Phosphate; Pyrophosphate; Water

## References
PMID 16678169, PMID 21173190, PMID 22409430, PMID 18238778, PMID 16460752, PMID 24549054, PMID 7772607, PMID 14702039, PMID 17974005